One subsystem of all_models_refined (auz107/DS_Lab), a genome-scale metabolic model of Synechocystis sp. PCC 6803: 6 reactions and 7 genes.

1. fumarase, EC 4.2.1.2
   H2O + Fumarate <=> L-Malate  (cytosol)
   Genes: slr0018

2. malate dehydrogenase, EC 1.1.1.299, 1.1.1.37
   Nicotinamide adenine dinucleotide + L-Malate <=> H+ + Nicotinamide adenine dinucleotide - reduced + Oxaloacetate  (cytosol)
   Genes: sll0891

3. citrate synthase, EC 2.3.3.1, 2.3.3.16, 2.3.3.3
   H2O + Acetyl-CoA + Oxaloacetate => H+ + Coenzyme A + Citrate  (cytosol)
   Genes: sll0401

4. aconitase, EC 4.2.1.3
   Citrate <=> Isocitrate  (cytosol)
   Genes: slr0665

5. isocitrate dehydrogenase (NADP)
   Nicotinamide adenine dinucleotide phosphate + Isocitrate => CO2 + Nicotinamide adenine dinucleotide phosphate - reduced + 2-Oxoglutarate  (cytosol)
   Genes: slr1289

6. succinyl-CoA synthetase (ADP-forming), EC 6.2.1.5
   ATP + Coenzyme A + Succinate <=> ADP + Phosphate + Succinyl-CoA  (cytosol)
   Genes: sll1023 and sll1557

Subsystem: Citrate cycle (TCA cycle)